Pathway: Amino sugar and nucleotide sugar metabolism - Faecalibacterium prausnitzii L2-6
KEGG pathway fpr00520
Organism: Faecalibacterium prausnitzii L2-6 (Prokaryotes > Bacteria > Clostridia > Faecalibacterium)
Derived from the reference map by orthology, which does not show that the pathway is active here.
Class: Metabolism > Carbohydrate metabolism

[UDP-MurNAc biosynthesis, Fru-6P => UDP-MurNAc (module M00995, complete in this genome)]
Step 1: D-Fructose 6-phosphate => D-Glucosamine 6-phosphate. L-Glutamine + D-Fructose 6-phosphate <=> L-Glutamate + D-Glucosamine 6-phosphate (R00768, EC 2.6.1.16). Catalysed by glutamine---fructose-6-phosphate transaminase (isomerizing): FP2_10180.
Step 2: D-Glucosamine 6-phosphate <=> alpha-D-Glucosamine 1-phosphate. alpha-D-Glucosamine 1-phosphate <=> D-Glucosamine 6-phosphate (R02060, EC 5.4.2.10). Catalysed by phosphoglucosamine mutase: FP2_22670, FP2_31530.
Step 3: alpha-D-Glucosamine 1-phosphate => N-Acetyl-alpha-D-glucosamine 1-phosphate. Acetyl-CoA + alpha-D-Glucosamine 1-phosphate <=> CoA + N-Acetyl-alpha-D-glucosamine 1-phosphate (R05332, EC 2.3.1.157). Catalysed by bifunctional UDP-N-acetylglucosamine pyrophosphorylase / glucosamine-1-phosphate N-acetyltransferase: FP2_11220.
Step 4: N-Acetyl-alpha-D-glucosamine 1-phosphate => UDP-N-acetyl-alpha-D-glucosamine. UTP + N-Acetyl-alpha-D-glucosamine 1-phosphate <=> Diphosphate + UDP-N-acetyl-alpha-D-glucosamine (R00416, EC 2.7.7.23). Catalysed by bifunctional UDP-N-acetylglucosamine pyrophosphorylase / glucosamine-1-phosphate N-acetyltransferase: FP2_11220.
Step 5: UDP-N-acetyl-alpha-D-glucosamine => UDP-N-acetyl-3-(1-carboxyvinyl)-D-glucosamine. Phosphoenolpyruvate + UDP-N-acetyl-alpha-D-glucosamine <=> UDP-N-acetyl-3-(1-carboxyvinyl)-D-glucosamine + Orthophosphate (R00660, EC 2.5.1.7). Catalysed by UDP-N-acetylglucosamine 1-carboxyvinyltransferase: FP2_01840.
Step 6: UDP-N-acetyl-3-(1-carboxyvinyl)-D-glucosamine => UDP-N-acetylmuramate. UDP-N-acetylmuramate + NAD+ <=> UDP-N-acetyl-3-(1-carboxyvinyl)-D-glucosamine + NADH + H+ (R03191, EC 1.3.1.98). Catalysed by UDP-N-acetylmuramate dehydrogenase: FP2_07560. Alternatively: UDP-N-acetylmuramate + NADP+ <=> UDP-N-acetyl-3-(1-carboxyvinyl)-D-glucosamine + NADPH + H+ (R03192, EC 1.3.1.98). Catalysed by UDP-N-acetylmuramate dehydrogenase: FP2_07560.

[UDP-Glc biosynthesis, Glc => UDP-Glc (module M00549, complete in this genome)]
Step 1: alpha-D-Glucose => alpha-D-Glucose 6-phosphate. ATP + alpha-D-Glucose <=> ADP + alpha-D-Glucose 6-phosphate (R01786, EC 2.7.1.2). Catalysed by glucokinase: FP2_31340.
Step 2: alpha-D-Glucose 6-phosphate <=> D-Glucose 1-phosphate. D-Glucose 1-phosphate <=> alpha-D-Glucose 6-phosphate (R00959, EC 5.4.2.2). Catalysed by phosphoglucomutase: FP2_09940.
Step 3: D-Glucose 1-phosphate <=> UDP-glucose. UTP + D-Glucose 1-phosphate <=> Diphosphate + UDP-glucose (R00289, EC 2.7.7.9). Catalysed by UTP--glucose-1-phosphate uridylyltransferase: FP2_05100.

[UDP-Gal biosynthesis, Gal => UDP-Gal (module M00554, complete in this genome)]
Step 1: alpha-D-Galactose => alpha-D-Galactose 1-phosphate. ATP + alpha-D-Galactose <=> ADP + alpha-D-Galactose 1-phosphate (R01092, EC 2.7.1.6). Catalysed by galactokinase: FP2_18360, FP2_18550.
Step 2: alpha-D-Galactose 1-phosphate <=> UDP-alpha-D-galactose. UDP-glucose + alpha-D-Galactose 1-phosphate <=> D-Glucose 1-phosphate + UDP-alpha-D-galactose (R00955, EC 2.7.7.12). Catalysed by UDPglucose--hexose-1-phosphate uridylyltransferase: FP2_18540.

[UDP-GlcA/GalA biosynthesis, UDP-Glc => UDP-GlcA => UDP-GalA (module M00999, complete in this genome)]
Step 1: UDP-glucose => UDP-glucuronate. UDP-glucose + H2O + 2 NAD+ <=> UDP-glucuronate + 2 NADH + 2 H+ (R00286, EC 1.1.1.22). Catalysed by UDPglucose 6-dehydrogenase: FP2_02540, FP2_31540.
Step 2: UDP-glucuronate <=> UDP-D-galacturonate (R01385, EC 5.1.3.6). Catalysed by UDP-glucuronate 4-epimerase: FP2_31550.

[UDP-Galf biosynthesis, UDP-Glc => UDP-Galf (module M01004, complete in this genome)]
Step 1: UDP-glucose <=> UDP-alpha-D-galactose (R00291, EC 5.1.3.2). Catalysed by UDP-glucose 4-epimerase: FP2_19840.
Step 2: UDP-alpha-D-galactose <=> UDP-alpha-D-galactofuranose (R00505, EC 5.4.99.9). Catalysed by UDP-galactopyranose mutase: FP2_16040.

[Further reactions]
- D-Fructose 6-phosphate <=> D-Mannose 6-phosphate. D-Mannose 6-phosphate <=> D-Fructose 6-phosphate (R00772, EC 5.3.1.8). Catalysed by mannose-6-phosphate isomerase: FP2_24170.
- D-Glucosamine 6-phosphate => D-Fructose 6-phosphate. D-Glucosamine 6-phosphate + H2O <=> D-Fructose 6-phosphate + Ammonia (R00765, EC 3.5.99.6). Catalysed by glucosamine-6-phosphate deaminase: FP2_30850.
- N-Acetyl-D-mannosamine 6-phosphate <=> N-Acetyl-D-glucosamine 6-phosphate. N-Acetyl-D-glucosamine 6-phosphate <=> N-Acetyl-D-mannosamine 6-phosphate (R02087, EC 5.1.3.9). Catalysed by N-acylglucosamine-6-phosphate 2-epimerase: FP2_10530.
- N-Acetyl-D-glucosamine 6-phosphate => D-Glucosamine 6-phosphate. N-Acetyl-D-glucosamine 6-phosphate + H2O <=> D-Glucosamine 6-phosphate + Acetate (R02059, EC 3.5.1.25). Catalysed by N-acetylglucosamine-6-phosphate deacetylase: FP2_30890.
- N-Acetyl-D-glucosamine => N-Acetyl-D-glucosamine 6-phosphate. Protein N(pi)-phospho-L-histidine + N-Acetyl-D-glucosamine <=> Protein histidine + N-Acetyl-D-glucosamine 6-phosphate (R05199, EC 2.7.1.193). Catalysed by sugar PTS system EIIA component: FP2_25460.
- N-Acetylmuramic acid 6-phosphate <=> N-Acetyl-D-glucosamine 6-phosphate. (R)-Lactate + N-Acetyl-D-glucosamine 6-phosphate <=> N-Acetylmuramic acid 6-phosphate + H2O (R08555, EC 4.2.1.126). Catalysed by N-acetylmuramic acid 6-phosphate etherase: FP2_28570.
- N-Acetylmuramate => N-Acetylmuramic acid 6-phosphate. N-Acetylmuramate + Protein N(pi)-phospho-L-histidine <=> N-Acetylmuramic acid 6-phosphate + Protein histidine (R08559, EC 2.7.1.192). Catalysed by sugar PTS system EIIA component: FP2_25460.
- alpha-D-Glucose 6-phosphate <=> beta-D-Fructose 6-phosphate (R02740, EC 5.3.1.9). Catalysed by glucose-6-phosphate isomerase: FP2_02620.
- alpha-D-Glucose 6-phosphate <=> D-Fructose 6-phosphate (R13199, EC 5.3.1.9). Catalysed by glucose-6-phosphate isomerase: FP2_02620.
- D-Glucose 1-phosphate <=> ADP-glucose. ATP + D-Glucose 1-phosphate <=> Diphosphate + ADP-glucose (R00948, EC 2.7.7.27). Catalysed by glucose-1-phosphate adenylyltransferase: FP2_14410, FP2_14420.
- D-Glucose 1-phosphate => dTDP-glucose. dTTP + D-Glucose 1-phosphate <=> Diphosphate + dTDP-glucose (R02328, EC 2.7.7.24). Catalysed by glucose-1-phosphate thymidylyltransferase: FP2_26550.
- UDP-L-arabinose <=> UDP-L-arabinofuranose (R09009, EC 5.4.99.9). Catalysed by UDP-galactopyranose mutase: FP2_16040.
- D-Fructose => D-Fructose 6-phosphate. ATP + D-Fructose <=> ADP + D-Fructose 6-phosphate (R00760, EC 2.7.1.4). Catalysed by fructokinase: FP2_08640, FP2_13980, FP2_24710.
- D-Glucose => alpha-D-Glucose 6-phosphate. Protein N(pi)-phospho-L-histidine + D-Glucose <=> Protein histidine + alpha-D-Glucose 6-phosphate (R02738, EC 2.7.1.199). Catalysed by sugar PTS system EIIA component: FP2_25460; glucose PTS system EIICBA or EIICB component: FP2_17520.
- N-Acetyl-D-galactosamine => N-Acetyl-D-galactosamine 6-phosphate. N-Acetyl-D-galactosamine + Protein N(pi)-phospho-L-histidine <=> N-Acetyl-D-galactosamine 6-phosphate + Protein histidine (R08366, EC 2.7.1.-). Catalysed by N-acetylgalactosamine PTS system EIIA component: FP2_30910; N-acetylgalactosamine PTS system EIIB component: FP2_30960; N-acetylgalactosamine PTS system EIIC component: FP2_30970; N-acetylgalactosamine PTS system EIID component: FP2_30980.
- D-Galactosamine => D-Galactosamine 6-phosphate. D-Galactosamine + Protein N(pi)-phospho-L-histidine <=> D-Galactosamine 6-phosphate + Protein histidine (R08367, EC 2.7.1.-). Catalysed by N-acetylgalactosamine PTS system EIIA component: FP2_30910.

[Compounds on the reference map, across all species]
UDP-glucose; D-Glucose; UDP-N-acetyl-alpha-D-glucosamine; UDP-alpha-D-galactose; D-Fructose 6-phosphate; D-Fructose; GDP-mannose; D-Glucose 1-phosphate; CMP-N-acetylneuraminate; N-Acetyl-D-glucosamine; D-Mannose; UDP-glucuronate; D-Xylose; UDP-D-xylose; D-Glucuronate; UDP-N-acetyl-D-galactosamine; D-Arabinose; L-Arabinose; alpha-D-Glucose; N-Acetylneuraminate; D-Mannose 6-phosphate; GDP-L-fucose; D-Glucosamine; D-Galacturonate; D-Glucosamine 6-phosphate; N-Acetyl-D-glucosamine 6-phosphate; GDP-glucose; alpha-D-Galactose 1-phosphate; Chitin; ADP-glucose; CDP-glucose; UDP-D-galacturonate; D-Mannose 1-phosphate; N-Acetyl-D-mannosamine; alpha-D-Glucose 6-phosphate; Pectin; Chitosan; UDP-L-arabinose; GDP-D-mannuronate; alpha-D-Galactose; Ferricytochrome b5; Ferrocytochrome b5; L-Fucose; UDP-N-acetylmuramate; N-Acetyl-D-galactosamine; UDP-N-acetyl-D-mannosamine; CDP-4-dehydro-6-deoxy-D-glucose; GDP-4-dehydro-6-deoxy-D-mannose; UDP-apiose; Chitobiose; CDP-abequose; UDP-L-rhamnose; GDP-L-galactose; 1,4-beta-D-Xylan; Arabinan; N-Acetylmuramate; GDP-6-deoxy-D-talose; L-Fucose 1-phosphate; GDP-6-deoxy-D-mannose; N-Glycoloyl-neuraminate; CDP-3,6-dideoxy-D-glucose; CDP-3,6-dideoxy-D-mannose; CMP-N-glycoloylneuraminate; UDP-alpha-D-galactofuranose; beta-L-Arabinose 1-phosphate; 1-Phospho-alpha-D-galacturonate; UDP-4-dehydro-6-deoxy-D-glucose; N-Acetyl-D-mannosamine 6-phosphate; CDP-4-dehydro-3,6-dideoxy-D-glucose; N-Acetyl-alpha-D-glucosamine 1-phosphate; UDP-N-acetyl-2-amino-2-deoxy-D-glucuronate; UDP-2-acetamido-4-dehydro-2,6-dideoxyglucose; UDP-2-acetamido-4-amino-2,4,6-trideoxy-alpha-D-glucose; UDP-N-acetyl-3-(1-carboxyvinyl)-D-glucosamine; D-Glucuronate 1-phosphate; D-Glucosaminide; alpha-D-Glucosamine 1-phosphate; UDP-N-acetyl-D-mannosaminouronate; N-Acetylneuraminate 9-phosphate; D-Galactosamine 6-phosphate; UDP-6-sulfoquinovose; UDP-N-acetyl-D-galactosaminuronic acid; GDP-L-gulose; UDP-L-Ara4N; UDP-L-Ara4FN; UDP-L-Ara4O; Undecaprenyl phosphate alpha-L-Ara4FN; Undecaprenyl phosphate alpha-L-Ara4N; alpha-D-Arabinopyranose 1-phosphate; N-Acetylmuramic acid 6-phosphate; GDP-D-arabinopyranose; CDP-4-dehydro-3,6-dideoxy-D-glucose epimer; CDP-ascarylose; UDP-4-keto-rhamnose; N-Acetyl-alpha-D-galactosamine 1-phosphate; UDP-L-arabinofuranose; UDP-2,3-diacetamido-2,3-dideoxy-alpha-D-glucuronate; UDP-2,3-diacetamido-2,3-dideoxy-alpha-D-mannuronate; 1,6-Anhydro-N-acetyl-beta-muramate; UDP-2-acetamido-2,6-dideoxy-beta-L-arabino-hexos-4-ulose; UDP-4-amino-4,6-dideoxy-N-acetyl-beta-L-altrosamine; UDP-2,4-bis(acetamido)-2,4,6-trideoxy-beta-L-altropyranose; 2,4-Bis(acetamido)-2,4,6-trideoxy-beta-L-altropyranose; Pseudaminic acid; CMP-pseudaminic acid; UDP-N,N'-diacetylbacillosamine; UDP-2-acetamido-3-amino-2,3-dideoxy-alpha-D-glucuronate; UDP-2-acetamido-2-deoxy-alpha-D-ribo-hex-3-uluronate; N,N'-Diacetyllegionaminate; CMP-N,N'-diacetyllegionaminate; 2,4-Diacetamido-2,4,6-trideoxy-D-mannopyranose; GDP-4-amino-4,6-dideoxy-alpha-D-mannose; GDP-4-acetamido-4,6-dideoxy-alpha-D-mannose; 3-Deoxy-D-glycero-D-galacto-non-2-ulopyranosonate; N-Acetylmuramic acid alpha-1-phosphate; 3-Deoxy-D-glycero-D-galacto-non-2-ulopyranosonate 9-phosphate; CMP-3-deoxy-D-glycero-D-galacto-non-2-ulopyranosonate; alpha-D-Galactosamine 1-phosphate

[Modules complete in this genome]
- UDP-Glc biosynthesis, Glc => UDP-Glc (M00549)
- UDP-Gal biosynthesis, Gal => UDP-Gal (M00554)
- UDP-GlcNAc biosynthesis, prokaryotes, Fru-6P => UDP-GlcNAc (M00909)
- UDP-MurNAc biosynthesis, Fru-6P => UDP-MurNAc (M00995)
- UDP-GlcA/GalA biosynthesis, UDP-Glc => UDP-GlcA => UDP-GalA (M00999)
- UDP-Galf biosynthesis, UDP-Glc => UDP-Galf (M01004)

[Related pathways]
- Glycolysis / Gluconeogenesis; Pentose and glucuronate interconversions; Fructose and mannose metabolism; Galactose metabolism; Ascorbate and aldarate metabolism; Starch and sucrose metabolism; Polyketide sugar unit biosynthesis; Acarbose and validamycin biosynthesis; Peptidoglycan biosynthesis
